Vitamin B2 metabolism in Escherichia coli P0302293 2
Subsystem of AGORA2 Escherichia coli P0302293 2, a genome-scale metabolic model of Escherichia coli P0302293 2, version 2.01. It holds 14 reactions and 13 genes.

1. 3,4-Dihydroxy-2-butanone-4-phosphate synthase, EC 4.1.99.12
   D-ribulose 5-phosphate(2-) → 3,4-dihydroxy-2-butanone 4-phosphate + Formate + H+  (cytosol)
   Genes: 1116073.3.3353_6.peg
   MetaNetX MNXR26412

2. riboflavin synthase, EC 2.5.1.9
   4-(1-D-Ribitylamino)-5-aminouracil + 3,4-dihydroxy-2-butanone 4-phosphate → 6,7-Dimethyl-8-(1-D-ribityl)lumazine + 2 H2O + phosphate  (cytosol)
   Genes: 1116073.3.462_8.peg
   MetaNetX MNXR82301

3. riboflavin synthase, EC 2.5.1.9
   2 6,7-Dimethyl-8-(1-D-ribityl)lumazine → 4-(1-D-Ribitylamino)-5-aminouracil + Riboflavin  (cytosol)
   Genes: 1116073.3.1890_10.peg
   MetaNetX MNXR84099

4. Riboflavin Kinase, EC 2.7.1.26
   ATP + Riboflavin → ADP + FMN + H+  (cytosol)
   Genes: 1116073.3.19_19_17.peg
   KEGG R00549; MetaNetX MNXR103429

5. FMN Adenylyltransferase, EC 2.7.7.2
   ATP + FMN + H+ → FAD + Diphosphate  (cytosol)
   Genes: 1116073.3.19_19_17.peg
   Rhea 17240; KEGG R00161; MetaNetX MNXR95501

6. FMN reductase, EC 1.5.1.29
   FMN + H+ + NADH → Reduced FMN + NAD+  (cytosol)
   Genes: ECP03022932_RS19000
   MetaNetX MNXR69003

7. diaminohydroxyphosphoribosylaminopryrimidine deaminase (25drapp), EC 3.5.4.26
   2,5-Diamino-6-(ribosylamino)-4-(3H)-pyrimidinone 5-phosphate + H2O + H+ → 5-Amino-6-(5-phosphoribosylamino)uracil + Ammonium  (cytosol)
   Genes: 1116073.3.461_2_5.peg

8. 5-amino-6-(5-phosphoribosylamino)uracil reductase, EC 1.1.1.193
   5-Amino-6-(5-phosphoribosylamino)uracil + H+ + NADPH → 5-Amino-6-(5-phosphoribitylamino)uracil + NADP+  (cytosol)
   Genes: 1116073.3.461_2_5.peg
   MetaNetX MNXR745

9. pyrimidine phosphatase, EC 3.1.3.-
   5-Amino-6-(5-phosphoribitylamino)uracil + H2O → 4-(1-D-Ribitylamino)-5-aminouracil + phosphate  (cytosol)
   MetaNetX MNXR4352

10. Ferroxidase, EC 1.16.3.1
   4 Fe2+ + 4 H+ + O2 → 4 Fe3+ + 2 H2O  (cytosol)
   Genes: ECP03022932_RS19630
   MetaNetX MNXR2250

11. GTP cyclohydrolase II, EC 3.5.4.25
   GTP + 3 H2O → 2,5-Diamino-6-hydroxy-4-(5-phosphoribosylamino)-pyrimidine + Formate + 2 H+ + Diphosphate  (cytosol)
   Genes: 1116073.3.1400.peg
   MetaNetX MNXR2835

12. diaminohydroxyphosphoribosylaminopyrimidine deaminase, EC 3.5.4.26
   2,5-Diamino-6-hydroxy-4-(5-phosphoribosylamino)-pyrimidine + H2O + H+ → 5-Amino-6-(5-phosphoribosylamino)uracil + Ammonium  (cytosol)
   Genes: ECP03022932_RS21695 and ECP03022932_RS21695
   MetaNetX MNXR82287

13. GTP diphosphokinase, EC 2.7.6.5
   ATP + GTP → AMP + Guanosine 3-diphosphate 5-triphosphate + H+  (cytosol)
   Genes: ECP03022932_RS09635 or ECP03022932_RS04730
   MetaNetX MNXR69192

14. 5-Nucleotidase (dTMP), EC 3.1.3.35, 3.1.3.5, 3.1.3.89
   H2O + NMN → phosphate + N-Ribosylnicotinamide  (cytosol)
   Genes: ECP03022932_RS21350 or ECP03022932_RS02620
   MetaNetX MNXR15016